Glycine and Serine Metabolism in an organism or community that the file does not name
Subsystem of SRR9274620.asm1 (Gibbons-Lab/2021_microbiome_course_data), a genome-scale metabolic model of an organism or community that the file does not name. It holds 11 reactions and 15 genes.
The model file names no subsystems; reactions are grouped by the subsystem or pathway that their identifiers have in BiGG, VMH, KEGG or MetaCyc, so a group may be only a fragment of its pathway.

1. (S)-alpha-hydroxyglutarate dehydrogenase, EC 1.1.1.272, 1.1.1.399
   (S)-2-Hydroxyglutarate + NAD+ <-> 2-Oxoglutarate + H+ + NADH  (cytosol)
   Genes: k141_34_163
   MetaNetX MNXR95630

2. Glycerate kinase, EC 2.7.1.165, 2.7.1.31
   ATP + (R)-Glycerate -> D-Glycerate 2-phosphate + ADP + H+  (cytosol)
   Genes: k141_34_41
   Rhea 27377, 27378; KEGG R08572; MetaNetX MNXR100329

3. Homoserine dehydrogenase  NADH   irreversible, EC 1.1.1.3
   L-Aspartate 4-semialdehyde + H+ + NADH -> L-Homoserine + NAD+  (cytosol)
   Genes: k141_29_79
   Rhea 15757, 15758; KEGG R01773; MetaNetX MNXR100735

4. Phosphoglycerate dehydrogenase, EC 1.1.1.95
   3-Phospho-D-glycerate + NAD+ -> 3-Phosphohydroxypyruvate + H+ + NADH  (cytosol)
   Genes: k141_34_163 or k141_34_374 or k141_37_646
   Rhea 12641, 12642; KEGG R01513; MetaNetX MNXR102527

5. Phosphoserine transaminase, EC 2.6.1.52
   3-Phosphohydroxypyruvate + L-Glutamate -> 2-Oxoglutarate + O-Phospho-L-serine  (cytosol)
   Genes: k141_37_570
   Rhea 14329, 14330; KEGG R04173; MetaNetX MNXR103225

6. Phosphoserine phosphatase (L-serine), EC 3.1.3.3
   H2O + O-Phospho-L-serine -> Phosphate + L-Serine  (cytosol)
   Genes: k141_22_5 or k141_37_414 or (k141_32_51 and k141_37_414)
   Rhea 21208, 21209; KEGG R00582; MetaNetX MNXR103260

7. Glycine hydroxymethyltransferase, reversible, EC 2.1.2.1
   L-Serine + 5,6,7,8-Tetrahydrofolate <-> Glycine + H2O + 5,10-Methylenetetrahydrofolate  (cytosol)
   Genes: k141_22_28 or k141_34_449
   Rhea 15481, 15482; KEGG R00945; MetaNetX MNXR100142

8. L-serine deaminase, EC 4.3.1.15, 4.3.1.17, 4.3.1.19
   L-Serine -> Ammonium + Pyruvate  (cytosol)
   Genes: k141_37_288 or k141_3_52
   Rhea 19169, 19170; KEGG R00220, R00223; MetaNetX MNXR104339

9. Phospho-L-serine phosphatase (periplasmic), EC 3.1.3.3
   H2O + O-Phospho-L-serine -> Phosphate + L-Serine  (periplasm)
   Genes: k141_33_31
   Rhea 21208, 21209; KEGG R00582; MetaNetX MNXR103260

10. D-serine deaminase, EC 4.3.1.18
   D-Serine -> Ammonium + Pyruvate  (cytosol)
   Genes: k141_37_288
   Rhea 13977, 13978; KEGG R00221; MetaNetX MNXR104338

11. L-threonine dehydrogenase, EC 1.1.1.103
   NAD+ + L-Threonine -> L-2-Amino-3-oxobutanoate + H+ + NADH  (cytosol)
   Genes: k141_37_560
   Rhea 13161, 13162; KEGG R01465; MetaNetX MNXR103402

Genes: k141_34_163, k141_22_28, k141_34_449, k141_34_41, k141_29_79, k141_34_374, k141_37_646, k141_37_570, k141_22_5, k141_37_414, k141_32_51, k141_33_31, k141_37_288, k141_3_52, k141_37_560